One subsystem of bin23.fa_assembly.RAST.mdl (vicru93/Community-scale-metabolic-modelling-in-AD), a genome-scale metabolic model of an organism or community that the file does not name: 7 reactions and 16 genes.
The model file names no subsystems; reactions are grouped by the subsystem or pathway that their identifiers have in BiGG, VMH, KEGG or MetaCyc, so a group may be only a fragment of its pathway.

1. Malonyl-CoA:pyruvate carboxytransferase, EC 2.1.3.1
   Pyruvate + Malonyl-CoA ⇌ Acetyl-CoA + Oxaloacetate  (cytosol)
   Genes: bin23.fa_assembly.RAST.CDS.1729_mRNA and bin23.fa_assembly.RAST.CDS.1729
   KEGG R00353; MetaNetX MNXR106487

2. (S)-2-Methyl-3-oxopropanoyl-CoA:pyruvate carboxyltransferase, EC 2.1.3.1
   Pyruvate + D-methylmalonyl-CoA ⇌ Oxaloacetate + Propionyl-CoA  (cytosol)
   Genes: bin23.fa_assembly.RAST.CDS.1729_mRNA and bin23.fa_assembly.RAST.CDS.1729
   Rhea 20767; KEGG R00930; MetaNetX MNXR106756

3. propanoyl-CoA:phosphate propanoyltransferase, EC 2.3.1.-, 2.3.1.222, 2.3.1.8
   Phosphate + Propionyl-CoA ⇌ CoA + Propionyl phosphate  (cytosol)
   Genes: bin23.fa_assembly.RAST.CDS.708 and bin23.fa_assembly.RAST.CDS.708_mRNA
   Rhea 28047, 28049; KEGG R00921; MetaNetX MNXR102416

4. Propanoate:CoA ligase (ADP-forming), EC 6.2.1.13
   ATP + CoA + Propionate → ADP + Phosphate + Propionyl-CoA  (cytosol)
   Genes: bin23.fa_assembly.RAST.CDS.1223_mRNA and bin23.fa_assembly.RAST.CDS.1223
   Rhea 29846; KEGG R00920; MetaNetX MNXR106752

5. aldose reductase (methylglyoxal), EC 1.1.1.-
   NADPH + H+ + 2-Oxopropanal ⇌ NADP + Acetol  (cytosol)
   Genes: bin23.fa_assembly.RAST.CDS.1222_mRNA and bin23.fa_assembly.RAST.CDS.1222
   Rhea 27989, 27988; KEGG R02528; MetaNetX MNXR95788

6. Acetoacetyl-CoA:acetate CoA-transferase, EC 2.8.3.-, 2.8.3.8
   Acetate + Acetoacetyl-CoA → Acetyl-CoA + Acetoacetate  (cytosol)
   Genes: bin23.fa_assembly.RAST.CDS.2239_mRNA and bin23.fa_assembly.RAST.CDS.2238 and bin23.fa_assembly.RAST.CDS.2238_mRNA and bin23.fa_assembly.RAST.CDS.2239
   Rhea 27809; KEGG R01359; MetaNetX MNXR95193

7. 2-oxobutanoate:ferredoxin 2-oxidoreductase (CoA-propanoylating), EC 1.2.7.2, 1.2.7.1
   CoA + 2-Oxobutyrate + 2 Oxidizedferredoxin → CO2 + H+ + Propionyl-CoA + 2 Reducedferredoxin  (cytosol)
   Genes: bin23.fa_assembly.RAST.CDS.1837_mRNA and bin23.fa_assembly.RAST.CDS.873 and bin23.fa_assembly.RAST.CDS.873_mRNA and bin23.fa_assembly.RAST.CDS.1837
   KEGG R01199; MetaNetX MNXR106860

Subsystem: Propanoate metabolism